# Sulfur cycle - Aristolochia californica
KEGG pathway acak01320
Organism: Aristolochia californica (Eukaryotes > Plants > other Core angiosperms > Birthwort family)
The steps and any description are KEGG's general ones. This genome's genes are matched to them by orthology.
Only part of this genome's gene assignments is listed here.
Class: Pathway map

Reactions
* Hydrogen sulfide => L-Cysteine. O-Acetyl-L-serine + Hydrogen sulfide <=> L-Cysteine + Acetate (R00897, EC 2.5.1.47). Catalysed by cysteine synthase: 137967081, 137967099, 137967143; L-3-cyanoalanine synthase/ cysteine synthase: 137938600.

Other genes on the map
* 137935892: sulfite reductase (ferredoxin) [K00392; EC 1.8.7.1]

Modules complete in this genome
* Cysteine biosynthesis, serine => cysteine (M00021)
* Assimilatory sulfate reduction, plants, sulfate => H2S (M00987)
